One subsystem of Lactobacillus crispatus strain JCM 5810 (Tjmoutinho/Lactobacillus), a genome-scale metabolic model of Lactobacillus crispatus: 8 reactions and 8 genes.
The model file names no subsystems; reactions are grouped by the subsystem or pathway that their identifiers have in BiGG, VMH, KEGG or MetaCyc, so a group may be only a fragment of its pathway.

1. sn-Glycero-3-phosphocholine glycerophosphohydrolase, EC 3.1.4.2, 3.1.4.46
   H2O + Glycerophosphocholine → H+ + Glycerol-3-phosphate + Choline  (cytosol)
   Genes: 47770__SBML_DOT%SBML_DOT__peg_._26 or 47770__SBML_DOT%SBML_DOT__peg_._352 or 47770__SBML_DOT%SBML_DOT__peg_._413

2. sn-Glycerol-3-phosphate:NADP+ 2-oxidoreductase, EC 1.1.1.94
   NADP + Glycerol-3-phosphate ⇌ NADPH + H+ + Glycerone-phosphate  (cytosol)
   Genes: 47770__SBML_DOT%SBML_DOT__peg_._585 or 47770__SBML_DOT%SBML_DOT__peg_._585

3. sn-Glycerol-3-phosphate:NAD+ 2-oxidoreductase, EC 1.1.1.8, 1.1.1.94
   NAD + Glycerol-3-phosphate ⇌ NADH + H+ + Glycerone-phosphate  (cytosol)
   Genes: 47770__SBML_DOT%SBML_DOT__peg_._585 or 47770__SBML_DOT%SBML_DOT__peg_._585

4. sn-Glycero-3-phosphoethanolamine glycerophosphohydrolase, EC 3.1.4.2, 3.1.4.46
   H2O + Glycerophosphoethanolamine ⇌ H+ + Glycerol-3-phosphate + Aminoethanol  (cytosol)
   Genes: 47770__SBML_DOT%SBML_DOT__peg_._26 or 47770__SBML_DOT%SBML_DOT__peg_._352 or 47770__SBML_DOT%SBML_DOT__peg_._413

5. CTP:sn-glycerol-3-phosphate cytidylyltransferase, EC 2.7.7.39
   CTP + Glycerol-3-phosphate ⇌ PPi + CDPglycerol  (cytosol)
   Genes: 47770__SBML_DOT%SBML_DOT__peg_._428

6. ethanolamine ammonia-lyase (acetaldehyde-forming), EC 4.3.1.7
   Aminoethanol ⇌ NH3 + Acetaldehyde  (cytosol)
   Genes: 47770__SBML_DOT%SBML_DOT__peg_._1753

7. ATP:choline phosphotransferase, EC 2.7.1.32
   ATP + Choline ⇌ ADP + H+ + Phosphocholine  (cytosol)
   Genes: 47770__SBML_DOT%SBML_DOT__peg_._1086

8. CTP:ethanolamine-phosphate cytidylyltransferase, EC 2.7.7.14
   CTP + Phosphoethanolamine ⇌ PPi + CDPethanolamine  (cytosol)
   Genes: 47770__SBML_DOT%SBML_DOT__peg_._1467

Genes: 47770__SBML_DOT%SBML_DOT__peg_._1753, 47770__SBML_DOT%SBML_DOT__peg_._585, 47770__SBML_DOT%SBML_DOT__peg_._26, 47770__SBML_DOT%SBML_DOT__peg_._352, 47770__SBML_DOT%SBML_DOT__peg_._413, 47770__SBML_DOT%SBML_DOT__peg_._1467, 47770__SBML_DOT%SBML_DOT__peg_._1086, 47770__SBML_DOT%SBML_DOT__peg_._428

Subsystem: Glycerophospholipid metabolism